Glycine and Serine Metabolism in Desulfovibrio piger
Subsystem of EMBL GEMs Desulfovibrio piger, a genome-scale metabolic model of Desulfovibrio piger. It holds 8 reactions and 9 genes.
The model file names no subsystems; reactions are grouped by the subsystem or pathway that their identifiers have in BiGG, VMH, KEGG or MetaCyc, so a group may be only a fragment of its pathway.

1. Alanine glyoxylate aminotransferase  irreversible (AGTi), EC 2.6.1.44
   L-Alanine + Glyoxylate <=> Glycine + Pyruvate  (cytosol)
   Genes: WP_072331617.1

2. Glycine hydroxymethyltransferase, reversible (GHMT2r), EC 2.1.2.1
   L-Serine + 5,6,7,8-Tetrahydrofolate <=> Glycine + H2O + 5,10-Methylenetetrahydrofolate  (cytosol)
   Genes: WP_072334037.1

3. Glycine C-acetyltransferase (GLYAT), EC 2.3.1.37
   Acetyl-CoA + Glycine <=> L-2-Amino-3-oxobutanoate + CoA  (cytosol)
   Genes: WP_072333662.1 or WP_072336414.1

4. Glycerate kinase (GLYCK2), EC 2.7.1.31
   ATP + (R)-Glycerate => D-Glycerate 2-phosphate + ADP + H+  (cytosol)
   Genes: WP_072333206.1

5. Phosphoglycerate dehydrogenase (PGCD), EC 1.1.1.95
   3-Phospho-D-glycerate + NAD+ => 3-Phosphohydroxypyruvate + H+ + NADH  (cytosol)
   Genes: WP_072336322.1

6. Phosphoserine transaminase (PSERT), EC 2.6.1.52
   3-Phosphohydroxypyruvate + L-Glutamate => 2-Oxoglutarate + O-Phospho-L-serine  (cytosol)

7. Phosphoserine phosphatase (L-serine) (PSP_L), EC 3.1.3.3
   H2O + O-Phospho-L-serine => Phosphate + L-Serine  (cytosol)
   Genes: WP_072337280.1

8. L-serine deaminase (SERD_L), EC 4.3.1.19
   L-Serine => Ammonium + Pyruvate  (cytosol)
   Genes: WP_072334231.1 or WP_072335299.1

Genes: WP_072331617.1, WP_072334037.1, WP_072333662.1, WP_072336414.1, WP_072333206.1, WP_072336322.1, WP_072337280.1, WP_072334231.1, WP_072335299.1